RBA model of The Consensus Genome-Scale Metabolic Model of Yeast (SchubertP/DeleteriousGenes): Reactions with no subsystem (part 44 of 84)
Organism: Saccharomyces cerevisiae S288C
5178 reactions and 1384 genes.

reaction | equation | compartment | EC | gene rule | PMID
PROD_YJR133W: production reaction for YJR133W (µmol) | 0.015 Ala-tRNA(Ala) + 0.418 GTP + 0.627 H2O + 0.002 Cys-tRNA(Cys) + 0.014 Asp-tRNA(Asp) + 0.016 Glu-tRNA(Glu) + 0.004 Phe-tRNA(Phe) + 0.013 Gly-tRNA(Gly) + 0.007 His-tRNA(His) + 0.022 Ile-tRNA(Ile) + 0.015 Lys-tRNA(Lys) + 0.018 Leu-tRNA(Leu) + 0.007 Met-tRNA(Met) + 0.01 Asn-tRNA(Asn) + 0.007 Pro-tRNA(Pro) + 0.009 Gln-tRNA(Gln) + 0.01 Arg-tRNA(Arg) + 0.01 Ser-tRNA(Ser) + 0.01 Thr-tRNA(Thr) + 0.011 Val-tRNA(Val) + 0.003 Trp-tRNA(Trp) + 0.006 Tyr-tRNA(Tyr) + 0.209 ATP → 0.015 tRNA(Ala) + 0.418 GDP + 0.627 phosphate + 0.836 H+ + 0.002 tRNA(Cys) + 0.014 tRNA(Asp) + 0.016 tRNA(Glu) + 0.004 tRNA(Phe) + 0.013 tRNA(Gly) + 0.007 tRNA(His) + 0.022 tRNA(Ile) + 0.015 tRNA(Lys) + 0.018 tRNA(Leu) + 0.007 tRNA(Met) + 0.01 tRNA(Asn) + 0.007 tRNA(Pro) + 0.009 tRNA(Gln) + 0.01 tRNA(Arg) + 0.01 tRNA(Ser) + 0.01 tRNA(Thr) + 0.011 tRNA(Val) + 0.003 tRNA(Trp) + 0.006 tRNA(Tyr) + 0.209 capacity pm_translation + 0.209 ADP + 0.01045 capacity pm_folding + macromolecule YJR133W (P47165) | cytoplasm | - | - | -
V_EC_XPPT: XPPT_enzyme concentration (µmol) | macromolecule YJR133W (P47165) [cytoplasm] + 7.074 fwd efficiency XPPT_enzyme [cytoplasm] → 0.209 compartment density for c [cytoplasm] + 0.209 compartment density for cell [cell] | several | - | XPT1 | -
PROD_YJR137C: production reaction for YJR137C (µmol) | 0.088 Ala-tRNA(Ala) + 2.884 GTP + 4.326 H2O + 0.007 Cys-tRNA(Cys) + 0.097 Asp-tRNA(Asp) + 0.097 Glu-tRNA(Glu) + 0.063 Phe-tRNA(Phe) + 0.089 Gly-tRNA(Gly) + 0.028 His-tRNA(His) + 0.081 Ile-tRNA(Ile) + 0.102 Lys-tRNA(Lys) + 0.162 Leu-tRNA(Leu) + 0.016 Met-tRNA(Met) + 0.082 Asn-tRNA(Asn) + 0.066 Pro-tRNA(Pro) + 0.056 Gln-tRNA(Gln) + 0.052 Arg-tRNA(Arg) + 0.118 Ser-tRNA(Ser) + 0.087 Thr-tRNA(Thr) + 0.085 Val-tRNA(Val) + 0.015 Trp-tRNA(Trp) + 0.051 Tyr-tRNA(Tyr) + 0.001 siroheme + 0.001 [2Fe-2S] iron-sulfur cluster + 1.442 ATP → 0.088 tRNA(Ala) + 2.884 GDP + 4.326 phosphate + 5.768 H+ + 0.007 tRNA(Cys) + 0.097 tRNA(Asp) + 0.097 tRNA(Glu) + 0.063 tRNA(Phe) + 0.089 tRNA(Gly) + 0.028 tRNA(His) + 0.081 tRNA(Ile) + 0.102 tRNA(Lys) + 0.162 tRNA(Leu) + 0.016 tRNA(Met) + 0.082 tRNA(Asn) + 0.066 tRNA(Pro) + 0.056 tRNA(Gln) + 0.052 tRNA(Arg) + 0.118 tRNA(Ser) + 0.087 tRNA(Thr) + 0.085 tRNA(Val) + 0.015 tRNA(Trp) + 0.051 tRNA(Tyr) + 1.442 capacity pm_translation + 1.442 ADP + 0.0721 capacity pm_folding + macromolecule YJR137C (P47169) | cytoplasm | - | - | -
PROD_YJR139C: production reaction for YJR139C (µmol) | 0.034 Ala-tRNA(Ala) + 0.718 GTP + 1.077 H2O + 0.022 Asp-tRNA(Asp) + 0.018 Glu-tRNA(Glu) + 0.016 Phe-tRNA(Phe) + 0.024 Gly-tRNA(Gly) + 0.003 His-tRNA(His) + 0.025 Ile-tRNA(Ile) + 0.032 Lys-tRNA(Lys) + 0.032 Leu-tRNA(Leu) + 0.002 Met-tRNA(Met) + 0.014 Asn-tRNA(Asn) + 0.015 Pro-tRNA(Pro) + 0.007 Gln-tRNA(Gln) + 0.008 Arg-tRNA(Arg) + 0.034 Ser-tRNA(Ser) + 0.025 Thr-tRNA(Thr) + 0.036 Val-tRNA(Val) + 0.002 Trp-tRNA(Trp) + 0.01 Tyr-tRNA(Tyr) + 0.001 potassium + 0.359 ATP → 0.034 tRNA(Ala) + 0.718 GDP + 1.077 phosphate + 1.436 H+ + 0.022 tRNA(Asp) + 0.018 tRNA(Glu) + 0.016 tRNA(Phe) + 0.024 tRNA(Gly) + 0.003 tRNA(His) + 0.025 tRNA(Ile) + 0.032 tRNA(Lys) + 0.032 tRNA(Leu) + 0.002 tRNA(Met) + 0.014 tRNA(Asn) + 0.015 tRNA(Pro) + 0.007 tRNA(Gln) + 0.008 tRNA(Arg) + 0.034 tRNA(Ser) + 0.025 tRNA(Thr) + 0.036 tRNA(Val) + 0.002 tRNA(Trp) + 0.01 tRNA(Tyr) + 0.359 capacity pm_translation + 0.359 ADP + 0.01795 capacity pm_folding + macromolecule YJR139C (P31116) | cytoplasm | - | - | -
V_EC_HSDy: HSDy_enzyme concentration (µmol) | macromolecule YJR139C (P31116) [cytoplasm] + 12.132 fwd efficiency HSDy_enzyme [cytoplasm] → 0.359 compartment density for c [cytoplasm] + 0.359 compartment density for cell [cell] | several | - | HOM6 | -
V_EC_HSDxi: HSDxi_enzyme concentration (µmol) | macromolecule YJR139C (P31116) [cytoplasm] + 11.2118 fwd efficiency HSDxi_enzyme [cytoplasm] → 0.359 compartment density for c [cytoplasm] + 0.359 compartment density for cell [cell] | several | - | HOM6 | -
PROD_YJR143C: production reaction for YJR143C (µmol) | 0.047 Ala-tRNA(Ala) [cytoplasm] + 1.524 GTP [cytoplasm] + 2.286 H2O [cytoplasm] + 0.011 Cys-tRNA(Cys) [cytoplasm] + 0.037 Asp-tRNA(Asp) [cytoplasm] + 0.039 Glu-tRNA(Glu) [cytoplasm] + 0.059 Phe-tRNA(Phe) [cytoplasm] + 0.036 Gly-tRNA(Gly) [cytoplasm] + 0.027 His-tRNA(His) [cytoplasm] + 0.044 Ile-tRNA(Ile) [cytoplasm] + 0.044 Lys-tRNA(Lys) [cytoplasm] + 0.074 Leu-tRNA(Leu) [cytoplasm] + 0.012 Met-tRNA(Met) [cytoplasm] + 0.025 Asn-tRNA(Asn) [cytoplasm] + 0.041 Pro-tRNA(Pro) [cytoplasm] + 0.022 Gln-tRNA(Gln) [cytoplasm] + 0.025 Arg-tRNA(Arg) [cytoplasm] + 0.056 Ser-tRNA(Ser) [cytoplasm] + 0.04 Thr-tRNA(Thr) [cytoplasm] + 0.061 Val-tRNA(Val) [cytoplasm] + 0.023 Trp-tRNA(Trp) [cytoplasm] + 0.039 Tyr-tRNA(Tyr) [cytoplasm] + 0.762 ATP [cytoplasm] → 0.047 tRNA(Ala) [cytoplasm] + 1.524 GDP [cytoplasm] + 2.286 phosphate [cytoplasm] + 3.048 H+ [cytoplasm] + 0.011 tRNA(Cys) [cytoplasm] + 0.037 tRNA(Asp) [cytoplasm] + 0.039 tRNA(Glu) [cytoplasm] + 0.059 tRNA(Phe) [cytoplasm] + 0.036 tRNA(Gly) [cytoplasm] + 0.027 tRNA(His) [cytoplasm] + 0.044 tRNA(Ile) [cytoplasm] + 0.044 tRNA(Lys) [cytoplasm] + 0.074 tRNA(Leu) [cytoplasm] + 0.012 tRNA(Met) [cytoplasm] + 0.025 tRNA(Asn) [cytoplasm] + 0.041 tRNA(Pro) [cytoplasm] + 0.022 tRNA(Gln) [cytoplasm] + 0.025 tRNA(Arg) [cytoplasm] + 0.056 tRNA(Ser) [cytoplasm] + 0.04 tRNA(Thr) [cytoplasm] + 0.061 tRNA(Val) [cytoplasm] + 0.023 tRNA(Trp) [cytoplasm] + 0.039 tRNA(Tyr) [cytoplasm] + 0.762 capacity pm_translation [cytoplasm] + 0.762 ADP [cytoplasm] + 0.0381 capacity pm_folding [cytoplasm] + macromolecule YJR143C (P46971) [endoplasmic reticulum] | several | - | - | -
V_EC_DOLPMMer_iso5: DOLPMMer_iso5_enzyme concentration (µmol) | 2 macromolecule YJR143C (P46971) [endoplasmic reticulum] + 18.9251 fwd efficiency DOLPMMer_iso5_enzyme [cytoplasm] → 1.524 compartment density for er [endoplasmic reticulum] + 1.524 compartment density for cell [cell] | several | - | PMT4 | -
PROD_YJR145C: production reaction for YJR145C (µmol) | 0.015 Ala-tRNA(Ala) + 0.522 GTP + 0.783 H2O + 0.001 Cys-tRNA(Cys) + 0.018 Asp-tRNA(Asp) + 0.009 Glu-tRNA(Glu) + 0.009 Phe-tRNA(Phe) + 0.024 Gly-tRNA(Gly) + 0.01 His-tRNA(His) + 0.016 Ile-tRNA(Ile) + 0.027 Lys-tRNA(Lys) + 0.025 Leu-tRNA(Leu) + 0.003 Met-tRNA(Met) + 0.01 Asn-tRNA(Asn) + 0.012 Pro-tRNA(Pro) + 0.005 Gln-tRNA(Gln) + 0.022 Arg-tRNA(Arg) + 0.008 Ser-tRNA(Ser) + 0.014 Thr-tRNA(Thr) + 0.023 Val-tRNA(Val) + 0.001 Trp-tRNA(Trp) + 0.009 Tyr-tRNA(Tyr) + 0.261 ATP → 0.015 tRNA(Ala) + 0.522 GDP + 0.783 phosphate + 1.044 H+ + 0.001 tRNA(Cys) + 0.018 tRNA(Asp) + 0.009 tRNA(Glu) + 0.009 tRNA(Phe) + 0.024 tRNA(Gly) + 0.01 tRNA(His) + 0.016 tRNA(Ile) + 0.027 tRNA(Lys) + 0.025 tRNA(Leu) + 0.003 tRNA(Met) + 0.01 tRNA(Asn) + 0.012 tRNA(Pro) + 0.005 tRNA(Gln) + 0.022 tRNA(Arg) + 0.008 tRNA(Ser) + 0.014 tRNA(Thr) + 0.023 tRNA(Val) + 0.001 tRNA(Trp) + 0.009 tRNA(Tyr) + 0.261 capacity pm_translation + 0.261 ADP + 0.01305 capacity pm_folding + macromolecule YJR145C (P0CX35) | cytoplasm | - | - | -
PROD_YJR148W: production reaction for YJR148W (µmol) | 0.027 Ala-tRNA(Ala) + 0.752 GTP + 1.128 H2O + 0.006 Cys-tRNA(Cys) + 0.014 Asp-tRNA(Asp) + 0.027 Glu-tRNA(Glu) + 0.014 Phe-tRNA(Phe) + 0.033 Gly-tRNA(Gly) + 0.004 His-tRNA(His) + 0.022 Ile-tRNA(Ile) + 0.027 Lys-tRNA(Lys) + 0.035 Leu-tRNA(Leu) + 0.008 Met-tRNA(Met) + 0.017 Asn-tRNA(Asn) + 0.024 Pro-tRNA(Pro) + 0.013 Gln-tRNA(Gln) + 0.014 Arg-tRNA(Arg) + 0.018 Ser-tRNA(Ser) + 0.032 Thr-tRNA(Thr) + 0.02 Val-tRNA(Val) + 0.008 Trp-tRNA(Trp) + 0.013 Tyr-tRNA(Tyr) + 0.001 pyridoxal 5'-phosphate + 0.376 ATP → 0.027 tRNA(Ala) + 0.752 GDP + 1.128 phosphate + 1.504 H+ + 0.006 tRNA(Cys) + 0.014 tRNA(Asp) + 0.027 tRNA(Glu) + 0.014 tRNA(Phe) + 0.033 tRNA(Gly) + 0.004 tRNA(His) + 0.022 tRNA(Ile) + 0.027 tRNA(Lys) + 0.035 tRNA(Leu) + 0.008 tRNA(Met) + 0.017 tRNA(Asn) + 0.024 tRNA(Pro) + 0.013 tRNA(Gln) + 0.014 tRNA(Arg) + 0.018 tRNA(Ser) + 0.032 tRNA(Thr) + 0.02 tRNA(Val) + 0.008 tRNA(Trp) + 0.013 tRNA(Tyr) + 0.376 capacity pm_translation + 0.376 ADP + 0.0188 capacity pm_folding + macromolecule YJR148W (P47176) | cytoplasm | - | - | -
V_EC_LEUTA: LEUTA_enzyme concentration (µmol) | macromolecule YJR148W (P47176) [cytoplasm] + 152.158 fwd efficiency LEUTA_enzyme [cytoplasm] + 1690.64 rev efficiency LEUTA_enzyme [cytoplasm] → 0.376 compartment density for c [cytoplasm] + 0.376 compartment density for cell [cell] | several | - | BAT2 | -
V_EC_ILETA: ILETA_enzyme concentration (µmol) | macromolecule YJR148W (P47176) [cytoplasm] + 58.068 fwd efficiency ILETA_enzyme [cytoplasm] + 29.034 rev efficiency ILETA_enzyme [cytoplasm] → 0.376 compartment density for c [cytoplasm] + 0.376 compartment density for cell [cell] | several | - | BAT2 | -
V_EC_VALTA: VALTA_enzyme concentration (µmol) | macromolecule YJR148W (P47176) [cytoplasm] + 42.768 fwd efficiency VALTA_enzyme [cytoplasm] + 42.768 rev efficiency VALTA_enzyme [cytoplasm] → 0.376 compartment density for c [cytoplasm] + 0.376 compartment density for cell [cell] | several | - | BAT2 | -
V_EC_r_0026_iso4: r_0026_iso4_enzyme concentration (µmol) | macromolecule YJR148W (P47176) [cytoplasm] + 1.05503 fwd efficiency r_0026_iso4_enzyme [cytoplasm] → 0.376 compartment density for c [cytoplasm] + 0.376 compartment density for cell [cell] | several | - | BAT2 | -
PROD_YJR149W: production reaction for YJR149W (µmol) | 0.03 Ala-tRNA(Ala) + 0.808 GTP + 1.212 H2O + 0.005 Cys-tRNA(Cys) + 0.023 Asp-tRNA(Asp) + 0.021 Glu-tRNA(Glu) + 0.026 Phe-tRNA(Phe) + 0.026 Gly-tRNA(Gly) + 0.006 His-tRNA(His) + 0.031 Ile-tRNA(Ile) + 0.031 Lys-tRNA(Lys) + 0.032 Leu-tRNA(Leu) + 0.014 Met-tRNA(Met) + 0.023 Asn-tRNA(Asn) + 0.015 Pro-tRNA(Pro) + 0.02 Gln-tRNA(Gln) + 0.016 Arg-tRNA(Arg) + 0.028 Ser-tRNA(Ser) + 0.02 Thr-tRNA(Thr) + 0.025 Val-tRNA(Val) + 0.001 Trp-tRNA(Trp) + 0.011 Tyr-tRNA(Tyr) + 0.001 FMN + 0.404 ATP → 0.03 tRNA(Ala) + 0.808 GDP + 1.212 phosphate + 1.616 H+ + 0.005 tRNA(Cys) + 0.023 tRNA(Asp) + 0.021 tRNA(Glu) + 0.026 tRNA(Phe) + 0.026 tRNA(Gly) + 0.006 tRNA(His) + 0.031 tRNA(Ile) + 0.031 tRNA(Lys) + 0.032 tRNA(Leu) + 0.014 tRNA(Met) + 0.023 tRNA(Asn) + 0.015 tRNA(Pro) + 0.02 tRNA(Gln) + 0.016 tRNA(Arg) + 0.028 tRNA(Ser) + 0.02 tRNA(Thr) + 0.025 tRNA(Val) + 0.001 tRNA(Trp) + 0.011 tRNA(Tyr) + 0.404 capacity pm_translation + 0.404 ADP + 0.0202 capacity pm_folding + macromolecule YJR149W (P47177) | cytoplasm | - | - | -
V_EC_r_4273: r_4273_enzyme concentration (µmol) | macromolecule YJR149W (P47177) [cytoplasm] + 3.924 fwd efficiency r_4273_enzyme [cytoplasm] + 3.924 rev efficiency r_4273_enzyme [cytoplasm] → 0.404 compartment density for c [cytoplasm] + 0.404 compartment density for cell [cell] | several | - | YJR149W | -
PROD_YJR152W: production reaction for YJR152W (µmol) | 0.049 Ala-tRNA(Ala) [cytoplasm] + 1.086 GTP [cytoplasm] + 3.801 H2O [cytoplasm] + 0.008 Cys-tRNA(Cys) [cytoplasm] + 0.018 Asp-tRNA(Asp) [cytoplasm] + 0.027 Glu-tRNA(Glu) [cytoplasm] + 0.031 Phe-tRNA(Phe) [cytoplasm] + 0.029 Gly-tRNA(Gly) [cytoplasm] + 0.006 His-tRNA(His) [cytoplasm] + 0.047 Ile-tRNA(Ile) [cytoplasm] + 0.034 Lys-tRNA(Lys) [cytoplasm] + 0.054 Leu-tRNA(Leu) [cytoplasm] + 0.018 Met-tRNA(Met) [cytoplasm] + 0.025 Asn-tRNA(Asn) [cytoplasm] + 0.019 Pro-tRNA(Pro) [cytoplasm] + 0.013 Gln-tRNA(Gln) [cytoplasm] + 0.018 Arg-tRNA(Arg) [cytoplasm] + 0.045 Ser-tRNA(Ser) [cytoplasm] + 0.028 Thr-tRNA(Thr) [cytoplasm] + 0.039 Val-tRNA(Val) [cytoplasm] + 0.012 Trp-tRNA(Trp) [cytoplasm] + 0.023 Tyr-tRNA(Tyr) [cytoplasm] + 2.715 ATP [cytoplasm] + 0.001 GPI anchored protein (1 short and 1 long chain FAs) [endoplasmic reticulum] + 0.002 protein N-glycosylated [cell envelope] → 0.049 tRNA(Ala) [cytoplasm] + 1.086 GDP [cytoplasm] + 3.801 phosphate [cytoplasm] + 4.344 H+ [cytoplasm] + 0.008 tRNA(Cys) [cytoplasm] + 0.018 tRNA(Asp) [cytoplasm] + 0.027 tRNA(Glu) [cytoplasm] + 0.031 tRNA(Phe) [cytoplasm] + 0.029 tRNA(Gly) [cytoplasm] + 0.006 tRNA(His) [cytoplasm] + 0.047 tRNA(Ile) [cytoplasm] + 0.034 tRNA(Lys) [cytoplasm] + 0.054 tRNA(Leu) [cytoplasm] + 0.018 tRNA(Met) [cytoplasm] + 0.025 tRNA(Asn) [cytoplasm] + 0.019 tRNA(Pro) [cytoplasm] + 0.013 tRNA(Gln) [cytoplasm] + 0.018 tRNA(Arg) [cytoplasm] + 0.045 tRNA(Ser) [cytoplasm] + 0.028 tRNA(Thr) [cytoplasm] + 0.039 tRNA(Val) [cytoplasm] + 0.012 tRNA(Trp) [cytoplasm] + 0.023 tRNA(Tyr) [cytoplasm] + 0.543 capacity pm_translation [cytoplasm] + 2.715 ADP [cytoplasm] + 0.02715 capacity pm_folding [cytoplasm] + 0.003 protein [endoplasmic reticulum] + 0.543 capacity pm_secretion [cytoplasm] + macromolecule YJR152W (P15365) [cell envelope] | several | - | - | -
V_EC_r_4361_iso1: r_4361_iso1_enzyme concentration (µmol) | macromolecule YJR152W (P15365) [cell envelope] → 0.543 compartment density for ce [cell envelope] + 0.543 compartment density for cell [cell] | several | - | DAL5 | -
V_EC_r_4424_iso1: r_4424_iso1_enzyme concentration (µmol) | macromolecule YJR152W (P15365) [cell envelope] → 0.543 compartment density for ce [cell envelope] + 0.543 compartment density for cell [cell] | several | - | DAL5 | -
V_EC_r_4437_iso1: r_4437_iso1_enzyme concentration (µmol) | macromolecule YJR152W (P15365) [cell envelope] → 0.543 compartment density for ce [cell envelope] + 0.543 compartment density for cell [cell] | several | - | DAL5 | -
V_EC_r_4429_iso1: r_4429_iso1_enzyme concentration (µmol) | macromolecule YJR152W (P15365) [cell envelope] → 0.543 compartment density for ce [cell envelope] + 0.543 compartment density for cell [cell] | several | - | DAL5 | -
V_EC_r_4398_iso1: r_4398_iso1_enzyme concentration (µmol) | macromolecule YJR152W (P15365) [cell envelope] → 0.543 compartment density for ce [cell envelope] + 0.543 compartment density for cell [cell] | several | - | DAL5 | -
V_EC_r_4387_iso1: r_4387_iso1_enzyme concentration (µmol) | macromolecule YJR152W (P15365) [cell envelope] → 0.543 compartment density for ce [cell envelope] + 0.543 compartment density for cell [cell] | several | - | DAL5 | -
V_EC_r_4408_iso1: r_4408_iso1_enzyme concentration (µmol) | macromolecule YJR152W (P15365) [cell envelope] → 0.543 compartment density for ce [cell envelope] + 0.543 compartment density for cell [cell] | several | - | DAL5 | -
V_EC_r_4404_iso1: r_4404_iso1_enzyme concentration (µmol) | macromolecule YJR152W (P15365) [cell envelope] → 0.543 compartment density for ce [cell envelope] + 0.543 compartment density for cell [cell] | several | - | DAL5 | -
V_EC_ALLTTti: ALLTTti_enzyme concentration (µmol) | macromolecule YJR152W (P15365) [cell envelope] → 0.543 compartment density for ce [cell envelope] + 0.543 compartment density for cell [cell] | several | - | DAL5 | -
V_EC_r_4448_iso1: r_4448_iso1_enzyme concentration (µmol) | macromolecule YJR152W (P15365) [cell envelope] → 0.543 compartment density for ce [cell envelope] + 0.543 compartment density for cell [cell] | several | - | DAL5 | -
V_EC_r_4402_iso1: r_4402_iso1_enzyme concentration (µmol) | macromolecule YJR152W (P15365) [cell envelope] → 0.543 compartment density for ce [cell envelope] + 0.543 compartment density for cell [cell] | several | - | DAL5 | -
V_EC_r_4473_iso1: r_4473_iso1_enzyme concentration (µmol) | macromolecule YJR152W (P15365) [cell envelope] + 4.5 rev efficiency r_4473_iso1_enzyme [cytoplasm] → 0.543 compartment density for ce [cell envelope] + 0.543 compartment density for cell [cell] | several | - | DAL5 | -
V_EC_r_4471_iso1: r_4471_iso1_enzyme concentration (µmol) | macromolecule YJR152W (P15365) [cell envelope] → 0.543 compartment density for ce [cell envelope] + 0.543 compartment density for cell [cell] | several | - | DAL5 | -
PROD_YJR153W: production reaction for YJR153W (µmol) | 0.017 Ala-tRNA(Ala) [cytoplasm] + 0.722 GTP [cytoplasm] + 1.083 H2O [cytoplasm] + 0.009 Cys-tRNA(Cys) [cytoplasm] + 0.019 Asp-tRNA(Asp) [cytoplasm] + 0.005 Glu-tRNA(Glu) [cytoplasm] + 0.009 Phe-tRNA(Phe) [cytoplasm] + 0.046 Gly-tRNA(Gly) [cytoplasm] + 0.005 His-tRNA(His) [cytoplasm] + 0.031 Ile-tRNA(Ile) [cytoplasm] + 0.023 Lys-tRNA(Lys) [cytoplasm] + 0.022 Leu-tRNA(Leu) [cytoplasm] + 0.003 Met-tRNA(Met) [cytoplasm] + 0.025 Asn-tRNA(Asn) [cytoplasm] + 0.007 Pro-tRNA(Pro) [cytoplasm] + 0.007 Gln-tRNA(Gln) [cytoplasm] + 0.005 Arg-tRNA(Arg) [cytoplasm] + 0.051 Ser-tRNA(Ser) [cytoplasm] + 0.036 Thr-tRNA(Thr) [cytoplasm] + 0.028 Val-tRNA(Val) [cytoplasm] + 0.006 Trp-tRNA(Trp) [cytoplasm] + 0.007 Tyr-tRNA(Tyr) [cytoplasm] + 0.361 ATP [cytoplasm] → 0.017 tRNA(Ala) [cytoplasm] + 0.722 GDP [cytoplasm] + 1.083 phosphate [cytoplasm] + 1.444 H+ [cytoplasm] + 0.009 tRNA(Cys) [cytoplasm] + 0.019 tRNA(Asp) [cytoplasm] + 0.005 tRNA(Glu) [cytoplasm] + 0.009 tRNA(Phe) [cytoplasm] + 0.046 tRNA(Gly) [cytoplasm] + 0.005 tRNA(His) [cytoplasm] + 0.031 tRNA(Ile) [cytoplasm] + 0.023 tRNA(Lys) [cytoplasm] + 0.022 tRNA(Leu) [cytoplasm] + 0.003 tRNA(Met) [cytoplasm] + 0.025 tRNA(Asn) [cytoplasm] + 0.007 tRNA(Pro) [cytoplasm] + 0.007 tRNA(Gln) [cytoplasm] + 0.005 tRNA(Arg) [cytoplasm] + 0.051 tRNA(Ser) [cytoplasm] + 0.036 tRNA(Thr) [cytoplasm] + 0.028 tRNA(Val) [cytoplasm] + 0.006 tRNA(Trp) [cytoplasm] + 0.007 tRNA(Tyr) [cytoplasm] + 0.361 capacity pm_translation [cytoplasm] + 0.361 ADP [cytoplasm] + 0.01805 capacity pm_folding [cytoplasm] + macromolecule YJR153W (P47180) [extracellular] | several | - | - | -
V_EC_EPGALURSe: EPGALURSe_enzyme concentration (µmol) | macromolecule YJR153W (P47180) [extracellular] + 26.028 fwd efficiency EPGALURSe_enzyme [cytoplasm] → 0.361 compartment density for cell [cell] | several | - | PGU1 | -
PROD_YJR155W: production reaction for YJR155W (µmol) | 0.02 Ala-tRNA(Ala) + 0.576 GTP + 0.864 H2O + 0.001 Cys-tRNA(Cys) + 0.017 Asp-tRNA(Asp) + 0.018 Glu-tRNA(Glu) + 0.014 Phe-tRNA(Phe) + 0.02 Gly-tRNA(Gly) + 0.009 His-tRNA(His) + 0.019 Ile-tRNA(Ile) + 0.026 Lys-tRNA(Lys) + 0.02 Leu-tRNA(Leu) + 0.008 Met-tRNA(Met) + 0.007 Asn-tRNA(Asn) + 0.01 Pro-tRNA(Pro) + 0.009 Gln-tRNA(Gln) + 0.013 Arg-tRNA(Arg) + 0.022 Ser-tRNA(Ser) + 0.016 Thr-tRNA(Thr) + 0.023 Val-tRNA(Val) + 0.006 Trp-tRNA(Trp) + 0.01 Tyr-tRNA(Tyr) + 0.288 ATP → 0.02 tRNA(Ala) + 0.576 GDP + 0.864 phosphate + 1.152 H+ + 0.001 tRNA(Cys) + 0.017 tRNA(Asp) + 0.018 tRNA(Glu) + 0.014 tRNA(Phe) + 0.02 tRNA(Gly) + 0.009 tRNA(His) + 0.019 tRNA(Ile) + 0.026 tRNA(Lys) + 0.02 tRNA(Leu) + 0.008 tRNA(Met) + 0.007 tRNA(Asn) + 0.01 tRNA(Pro) + 0.009 tRNA(Gln) + 0.013 tRNA(Arg) + 0.022 tRNA(Ser) + 0.016 tRNA(Thr) + 0.023 tRNA(Val) + 0.006 tRNA(Trp) + 0.01 tRNA(Tyr) + 0.288 capacity pm_translation + 0.288 ADP + 0.0144 capacity pm_folding + macromolecule YJR155W (P47182) | cytoplasm | - | - | -
V_EC_4MBZALDH_iso3: 4MBZALDH_iso3_enzyme concentration (µmol) | macromolecule YJR155W (P47182) [cytoplasm] + 20.916 fwd efficiency 4MBZALDH_iso3_enzyme [cytoplasm] + 20.916 rev efficiency 4MBZALDH_iso3_enzyme [cytoplasm] → 0.288 compartment density for c [cytoplasm] + 0.288 compartment density for cell [cell] | several | - | AAD10 | -
V_EC_r_4176_iso3: r_4176_iso3_enzyme concentration (µmol) | macromolecule YJR155W (P47182) [cytoplasm] + 22.698 fwd efficiency r_4176_iso3_enzyme [cytoplasm] + 22.698 rev efficiency r_4176_iso3_enzyme [cytoplasm] → 0.288 compartment density for c [cytoplasm] + 0.288 compartment density for cell [cell] | several | - | AAD10 | -
V_EC_r_4175_iso3: r_4175_iso3_enzyme concentration (µmol) | macromolecule YJR155W (P47182) [cytoplasm] + 40.662 fwd efficiency r_4175_iso3_enzyme [cytoplasm] + 40.662 rev efficiency r_4175_iso3_enzyme [cytoplasm] → 0.288 compartment density for c [cytoplasm] + 0.288 compartment density for cell [cell] | several | - | AAD10 | -
V_EC_3MBZALDH_iso3: 3MBZALDH_iso3_enzyme concentration (µmol) | macromolecule YJR155W (P47182) [cytoplasm] + 23.94 fwd efficiency 3MBZALDH_iso3_enzyme [cytoplasm] + 23.94 rev efficiency 3MBZALDH_iso3_enzyme [cytoplasm] → 0.288 compartment density for c [cytoplasm] + 0.288 compartment density for cell [cell] | several | - | AAD10 | -
V_EC_r_4178_iso3: r_4178_iso3_enzyme concentration (µmol) | macromolecule YJR155W (P47182) [cytoplasm] + 20.916 fwd efficiency r_4178_iso3_enzyme [cytoplasm] + 20.916 rev efficiency r_4178_iso3_enzyme [cytoplasm] → 0.288 compartment density for c [cytoplasm] + 0.288 compartment density for cell [cell] | several | - | AAD10 | -
V_EC_BZALDH_iso3: BZALDH_iso3_enzyme concentration (µmol) | macromolecule YJR155W (P47182) [cytoplasm] + 23.94 fwd efficiency BZALDH_iso3_enzyme [cytoplasm] + 23.94 rev efficiency BZALDH_iso3_enzyme [cytoplasm] → 0.288 compartment density for c [cytoplasm] + 0.288 compartment density for cell [cell] | several | - | AAD10 | -
PROD_YJR158W: production reaction for YJR158W (µmol) | 0.039 Ala-tRNA(Ala) [cytoplasm] + 1.134 GTP [cytoplasm] + 3.969 H2O [cytoplasm] + 0.014 Cys-tRNA(Cys) [cytoplasm] + 0.015 Asp-tRNA(Asp) [cytoplasm] + 0.028 Glu-tRNA(Glu) [cytoplasm] + 0.042 Phe-tRNA(Phe) [cytoplasm] + 0.052 Gly-tRNA(Gly) [cytoplasm] + 0.006 His-tRNA(His) [cytoplasm] + 0.042 Ile-tRNA(Ile) [cytoplasm] + 0.03 Lys-tRNA(Lys) [cytoplasm] + 0.052 Leu-tRNA(Leu) [cytoplasm] + 0.016 Met-tRNA(Met) [cytoplasm] + 0.018 Asn-tRNA(Asn) [cytoplasm] + 0.024 Pro-tRNA(Pro) [cytoplasm] + 0.014 Gln-tRNA(Gln) [cytoplasm] + 0.017 Arg-tRNA(Arg) [cytoplasm] + 0.046 Ser-tRNA(Ser) [cytoplasm] + 0.027 Thr-tRNA(Thr) [cytoplasm] + 0.046 Val-tRNA(Val) [cytoplasm] + 0.013 Trp-tRNA(Trp) [cytoplasm] + 0.026 Tyr-tRNA(Tyr) [cytoplasm] + 2.835 ATP [cytoplasm] + 0.001 GPI anchored protein (1 short and 1 long chain FAs) [endoplasmic reticulum] + 0.002 protein N-glycosylated [cell envelope] → 0.039 tRNA(Ala) [cytoplasm] + 1.134 GDP [cytoplasm] + 3.969 phosphate [cytoplasm] + 4.536 H+ [cytoplasm] + 0.014 tRNA(Cys) [cytoplasm] + 0.015 tRNA(Asp) [cytoplasm] + 0.028 tRNA(Glu) [cytoplasm] + 0.042 tRNA(Phe) [cytoplasm] + 0.052 tRNA(Gly) [cytoplasm] + 0.006 tRNA(His) [cytoplasm] + 0.042 tRNA(Ile) [cytoplasm] + 0.03 tRNA(Lys) [cytoplasm] + 0.052 tRNA(Leu) [cytoplasm] + 0.016 tRNA(Met) [cytoplasm] + 0.018 tRNA(Asn) [cytoplasm] + 0.024 tRNA(Pro) [cytoplasm] + 0.014 tRNA(Gln) [cytoplasm] + 0.017 tRNA(Arg) [cytoplasm] + 0.046 tRNA(Ser) [cytoplasm] + 0.027 tRNA(Thr) [cytoplasm] + 0.046 tRNA(Val) [cytoplasm] + 0.013 tRNA(Trp) [cytoplasm] + 0.026 tRNA(Tyr) [cytoplasm] + 0.567 capacity pm_translation [cytoplasm] + 2.835 ADP [cytoplasm] + 0.02835 capacity pm_folding [cytoplasm] + 0.003 protein [endoplasmic reticulum] + 0.567 capacity pm_secretion [cytoplasm] + macromolecule YJR158W (P47185) [cell envelope] | several | - | - | -
V_EC_TAGAT_Dt_iso12: TAGAT_Dt_iso12_enzyme concentration (µmol) | macromolecule YJR158W (P47185) [cell envelope] + 45 rev efficiency TAGAT_Dt_iso12_enzyme [cytoplasm] → 0.567 compartment density for ce [cell envelope] + 0.567 compartment density for cell [cell] | several | - | HXT16 | -
V_EC_FRUt2_iso12: FRUt2_iso12_enzyme concentration (µmol) | macromolecule YJR158W (P47185) [cell envelope] → 0.567 compartment density for ce [cell envelope] + 0.567 compartment density for cell [cell] | several | - | HXT16 | -
V_EC_MANt2_iso11: MANt2_iso11_enzyme concentration (µmol) | macromolecule YJR158W (P47185) [cell envelope] → 0.567 compartment density for ce [cell envelope] + 0.567 compartment density for cell [cell] | several | - | HXT16 | -
V_EC_SRB_Lt_iso11: SRB_Lt_iso11_enzyme concentration (µmol) | macromolecule YJR158W (P47185) [cell envelope] + 45 rev efficiency SRB_Lt_iso11_enzyme [cytoplasm] → 0.567 compartment density for ce [cell envelope] + 0.567 compartment density for cell [cell] | several | - | HXT16 | -
V_EC_SBT_Dt_iso3: SBT_Dt_iso3_enzyme concentration (µmol) | macromolecule YJR158W (P47185) [cell envelope] + 45 rev efficiency SBT_Dt_iso3_enzyme [cytoplasm] → 0.567 compartment density for ce [cell envelope] + 0.567 compartment density for cell [cell] | several | - | HXT16 | -
V_EC_SBT_Lt_iso3: SBT_Lt_iso3_enzyme concentration (µmol) | macromolecule YJR158W (P47185) [cell envelope] + 45 rev efficiency SBT_Lt_iso3_enzyme [cytoplasm] → 0.567 compartment density for ce [cell envelope] + 0.567 compartment density for cell [cell] | several | - | HXT16 | -
V_EC_GLCt1_iso15: GLCt1_iso15_enzyme concentration (µmol) | macromolecule YJR158W (P47185) [cell envelope] + 204.61 fwd efficiency GLCt1_iso15_enzyme [cytoplasm] → 0.567 compartment density for ce [cell envelope] + 0.567 compartment density for cell [cell] | several | - | HXT16 | -
PROD_YJR159W: production reaction for YJR159W (µmol) | 0.032 Ala-tRNA(Ala) + 0.714 GTP + 1.071 H2O + 0.006 Cys-tRNA(Cys) + 0.022 Asp-tRNA(Asp) + 0.018 Glu-tRNA(Glu) + 0.017 Phe-tRNA(Phe) + 0.039 Gly-tRNA(Gly) + 0.008 His-tRNA(His) + 0.019 Ile-tRNA(Ile) + 0.027 Lys-tRNA(Lys) + 0.02 Leu-tRNA(Leu) + 0.006 Met-tRNA(Met) + 0.013 Asn-tRNA(Asn) + 0.017 Pro-tRNA(Pro) + 0.008 Gln-tRNA(Gln) + 0.011 Arg-tRNA(Arg) + 0.018 Ser-tRNA(Ser) + 0.019 Thr-tRNA(Thr) + 0.043 Val-tRNA(Val) + 0.014 Tyr-tRNA(Tyr) + 0.001 Zn(2+) + 0.357 ATP → 0.032 tRNA(Ala) + 0.714 GDP + 1.071 phosphate + 1.428 H+ + 0.006 tRNA(Cys) + 0.022 tRNA(Asp) + 0.018 tRNA(Glu) + 0.017 tRNA(Phe) + 0.039 tRNA(Gly) + 0.008 tRNA(His) + 0.019 tRNA(Ile) + 0.027 tRNA(Lys) + 0.02 tRNA(Leu) + 0.006 tRNA(Met) + 0.013 tRNA(Asn) + 0.017 tRNA(Pro) + 0.008 tRNA(Gln) + 0.011 tRNA(Arg) + 0.018 tRNA(Ser) + 0.019 tRNA(Thr) + 0.043 tRNA(Val) + 0.014 tRNA(Tyr) + 0.357 capacity pm_translation + 0.357 ADP + 0.01785 capacity pm_folding + macromolecule YJR159W (P35497) | cytoplasm | - | - | -
V_EC_SBTD_L: SBTD_L_enzyme concentration (µmol) | macromolecule YJR159W (P35497) [cytoplasm] + 30.42 fwd efficiency SBTD_L_enzyme [cytoplasm] → 0.357 compartment density for c [cytoplasm] + 0.357 compartment density for cell [cell] | several | - | SOR1 | -
V_EC_SBTD_D2_iso2: SBTD_D2_iso2_enzyme concentration (µmol) | macromolecule YJR159W (P35497) [cytoplasm] + 17.568 fwd efficiency SBTD_D2_iso2_enzyme [cytoplasm] → 0.357 compartment density for c [cytoplasm] + 0.357 compartment density for cell [cell] | several | - | SOR1 | -
PROD_YJR160C: production reaction for YJR160C (µmol) | 0.046 Ala-tRNA(Ala) [cytoplasm] + 1.204 GTP [cytoplasm] + 4.214 H2O [cytoplasm] + 0.018 Cys-tRNA(Cys) [cytoplasm] + 0.025 Asp-tRNA(Asp) [cytoplasm] + 0.032 Glu-tRNA(Glu) [cytoplasm] + 0.038 Phe-tRNA(Phe) [cytoplasm] + 0.044 Gly-tRNA(Gly) [cytoplasm] + 0.004 His-tRNA(His) [cytoplasm] + 0.042 Ile-tRNA(Ile) [cytoplasm] + 0.04 Lys-tRNA(Lys) [cytoplasm] + 0.061 Leu-tRNA(Leu) [cytoplasm] + 0.012 Met-tRNA(Met) [cytoplasm] + 0.019 Asn-tRNA(Asn) [cytoplasm] + 0.023 Pro-tRNA(Pro) [cytoplasm] + 0.014 Gln-tRNA(Gln) [cytoplasm] + 0.022 Arg-tRNA(Arg) [cytoplasm] + 0.05 Ser-tRNA(Ser) [cytoplasm] + 0.039 Thr-tRNA(Thr) [cytoplasm] + 0.033 Val-tRNA(Val) [cytoplasm] + 0.016 Trp-tRNA(Trp) [cytoplasm] + 0.024 Tyr-tRNA(Tyr) [cytoplasm] + 3.01 ATP [cytoplasm] + 0.001 GPI anchored protein (1 short and 1 long chain FAs) [endoplasmic reticulum] + 0.002 protein N-glycosylated [cell envelope] → 0.046 tRNA(Ala) [cytoplasm] + 1.204 GDP [cytoplasm] + 4.214 phosphate [cytoplasm] + 4.816 H+ [cytoplasm] + 0.018 tRNA(Cys) [cytoplasm] + 0.025 tRNA(Asp) [cytoplasm] + 0.032 tRNA(Glu) [cytoplasm] + 0.038 tRNA(Phe) [cytoplasm] + 0.044 tRNA(Gly) [cytoplasm] + 0.004 tRNA(His) [cytoplasm] + 0.042 tRNA(Ile) [cytoplasm] + 0.04 tRNA(Lys) [cytoplasm] + 0.061 tRNA(Leu) [cytoplasm] + 0.012 tRNA(Met) [cytoplasm] + 0.019 tRNA(Asn) [cytoplasm] + 0.023 tRNA(Pro) [cytoplasm] + 0.014 tRNA(Gln) [cytoplasm] + 0.022 tRNA(Arg) [cytoplasm] + 0.05 tRNA(Ser) [cytoplasm] + 0.039 tRNA(Thr) [cytoplasm] + 0.033 tRNA(Val) [cytoplasm] + 0.016 tRNA(Trp) [cytoplasm] + 0.024 tRNA(Tyr) [cytoplasm] + 0.602 capacity pm_translation [cytoplasm] + 3.01 ADP [cytoplasm] + 0.0301 capacity pm_folding [cytoplasm] + 0.003 protein [endoplasmic reticulum] + 0.602 capacity pm_secretion [cytoplasm] + macromolecule YJR160C (P0CE00) [cell envelope] | several | - | - | -
V_EC_MALTt2_iso4: MALTt2_iso4_enzyme concentration (µmol) | macromolecule YJR160C (P0CE00) [cell envelope] → 0.602 compartment density for ce [cell envelope] + 0.602 compartment density for cell [cell] | several | - | MPH3 | -
V_EC_GLCt1_iso16: GLCt1_iso16_enzyme concentration (µmol) | macromolecule YJR160C (P0CE00) [cell envelope] + 204.61 fwd efficiency GLCt1_iso16_enzyme [cytoplasm] → 0.602 compartment density for ce [cell envelope] + 0.602 compartment density for cell [cell] | several | - | MPH3 | -
PROD_YKL001C: production reaction for YKL001C (µmol) | 0.016 Ala-tRNA(Ala) + 0.404 GTP + 0.606 H2O + 0.004 Cys-tRNA(Cys) + 0.012 Asp-tRNA(Asp) + 0.018 Glu-tRNA(Glu) + 0.007 Phe-tRNA(Phe) + 0.01 Gly-tRNA(Gly) + 0.004 His-tRNA(His) + 0.018 Ile-tRNA(Ile) + 0.017 Lys-tRNA(Lys) + 0.021 Leu-tRNA(Leu) + 0.001 Met-tRNA(Met) + 0.007 Asn-tRNA(Asn) + 0.007 Pro-tRNA(Pro) + 0.005 Gln-tRNA(Gln) + 0.015 Arg-tRNA(Arg) + 0.013 Ser-tRNA(Ser) + 0.011 Thr-tRNA(Thr) + 0.007 Val-tRNA(Val) + 0.002 Trp-tRNA(Trp) + 0.007 Tyr-tRNA(Tyr) + 0.202 ATP → 0.016 tRNA(Ala) + 0.404 GDP + 0.606 phosphate + 0.808 H+ + 0.004 tRNA(Cys) + 0.012 tRNA(Asp) + 0.018 tRNA(Glu) + 0.007 tRNA(Phe) + 0.01 tRNA(Gly) + 0.004 tRNA(His) + 0.018 tRNA(Ile) + 0.017 tRNA(Lys) + 0.021 tRNA(Leu) + 0.001 tRNA(Met) + 0.007 tRNA(Asn) + 0.007 tRNA(Pro) + 0.005 tRNA(Gln) + 0.015 tRNA(Arg) + 0.013 tRNA(Ser) + 0.011 tRNA(Thr) + 0.007 tRNA(Val) + 0.002 tRNA(Trp) + 0.007 tRNA(Tyr) + 0.202 capacity pm_translation + 0.202 ADP + 0.0101 capacity pm_folding + macromolecule YKL001C (Q02196) | cytoplasm | - | - | -
V_EC_ADSK: ADSK_enzyme concentration (µmol) | 2 macromolecule YKL001C (Q02196) [cytoplasm] + 18.0593 fwd efficiency ADSK_enzyme [cytoplasm] → 0.404 compartment density for c [cytoplasm] + 0.404 compartment density for cell [cell] | several | - | MET14 | -
PROD_YKL003C: production reaction for YKL003C (µmol) | 0.006 Ala-tRNA(Ala) [cytoplasm] + 0.262 GTP [cytoplasm] + 0.524 H2O [cytoplasm] + 0.008 Asp-tRNA(Asp) [cytoplasm] + 0.007 Glu-tRNA(Glu) [cytoplasm] + 0.003 Phe-tRNA(Phe) [cytoplasm] + 0.005 Gly-tRNA(Gly) [cytoplasm] + 0.003 His-tRNA(His) [cytoplasm] + 0.013 Ile-tRNA(Ile) [cytoplasm] + 0.013 Lys-tRNA(Lys) [cytoplasm] + 0.017 Leu-tRNA(Leu) [cytoplasm] + 0.004 Met-tRNA(Met) [cytoplasm] + 0.004 Asn-tRNA(Asn) [cytoplasm] + 0.004 Pro-tRNA(Pro) [cytoplasm] + 0.005 Gln-tRNA(Gln) [cytoplasm] + 0.01 Arg-tRNA(Arg) [cytoplasm] + 0.013 Ser-tRNA(Ser) [cytoplasm] + 0.003 Thr-tRNA(Thr) [cytoplasm] + 0.009 Val-tRNA(Val) [cytoplasm] + 0.004 Tyr-tRNA(Tyr) [cytoplasm] + 0.262 ATP [cytoplasm] + 0.131 ATP [mitochondrion] + 0.131 H2O [mitochondrion] → 0.006 tRNA(Ala) [cytoplasm] + 0.262 GDP [cytoplasm] + 0.524 phosphate [cytoplasm] + 0.655 H+ [cytoplasm] + 0.008 tRNA(Asp) [cytoplasm] + 0.007 tRNA(Glu) [cytoplasm] + 0.003 tRNA(Phe) [cytoplasm] + 0.005 tRNA(Gly) [cytoplasm] + 0.003 tRNA(His) [cytoplasm] + 0.013 tRNA(Ile) [cytoplasm] + 0.013 tRNA(Lys) [cytoplasm] + 0.017 tRNA(Leu) [cytoplasm] + 0.004 tRNA(Met) [cytoplasm] + 0.004 tRNA(Asn) [cytoplasm] + 0.004 tRNA(Pro) [cytoplasm] + 0.005 tRNA(Gln) [cytoplasm] + 0.01 tRNA(Arg) [cytoplasm] + 0.013 tRNA(Ser) [cytoplasm] + 0.003 tRNA(Thr) [cytoplasm] + 0.009 tRNA(Val) [cytoplasm] + 0.004 tRNA(Tyr) [cytoplasm] + 0.131 capacity pm_translation [cytoplasm] + 0.262 ADP [cytoplasm] + 0.00655 capacity pm_folding [cytoplasm] + 0.00655 capacity pm_tom_translocation [cytoplasm] + 0.131 ADP [mitochondrion] + 0.131 phosphate [mitochondrion] + 0.131 H+ [mitochondrion] + 0.00655 capacity pm_tim23_translocation [cytoplasm] + macromolecule YKL003C (P28778) [mitochondrion] | several | - | - | -
PROD_YKL004W: production reaction for YKL004W (µmol) | 0.029 Ala-tRNA(Ala) [cytoplasm] + 0.802 GTP [cytoplasm] + 1.203 H2O [cytoplasm] + 0.007 Cys-tRNA(Cys) [cytoplasm] + 0.02 Asp-tRNA(Asp) [cytoplasm] + 0.008 Glu-tRNA(Glu) [cytoplasm] + 0.036 Phe-tRNA(Phe) [cytoplasm] + 0.019 Gly-tRNA(Gly) [cytoplasm] + 0.009 His-tRNA(His) [cytoplasm] + 0.025 Ile-tRNA(Ile) [cytoplasm] + 0.013 Lys-tRNA(Lys) [cytoplasm] + 0.047 Leu-tRNA(Leu) [cytoplasm] + 0.01 Met-tRNA(Met) [cytoplasm] + 0.014 Asn-tRNA(Asn) [cytoplasm] + 0.029 Pro-tRNA(Pro) [cytoplasm] + 0.007 Gln-tRNA(Gln) [cytoplasm] + 0.008 Arg-tRNA(Arg) [cytoplasm] + 0.039 Ser-tRNA(Ser) [cytoplasm] + 0.025 Thr-tRNA(Thr) [cytoplasm] + 0.024 Val-tRNA(Val) [cytoplasm] + 0.01 Trp-tRNA(Trp) [cytoplasm] + 0.022 Tyr-tRNA(Tyr) [cytoplasm] + 0.401 ATP [cytoplasm] → 0.029 tRNA(Ala) [cytoplasm] + 0.802 GDP [cytoplasm] + 1.203 phosphate [cytoplasm] + 1.604 H+ [cytoplasm] + 0.007 tRNA(Cys) [cytoplasm] + 0.02 tRNA(Asp) [cytoplasm] + 0.008 tRNA(Glu) [cytoplasm] + 0.036 tRNA(Phe) [cytoplasm] + 0.019 tRNA(Gly) [cytoplasm] + 0.009 tRNA(His) [cytoplasm] + 0.025 tRNA(Ile) [cytoplasm] + 0.013 tRNA(Lys) [cytoplasm] + 0.047 tRNA(Leu) [cytoplasm] + 0.01 tRNA(Met) [cytoplasm] + 0.014 tRNA(Asn) [cytoplasm] + 0.029 tRNA(Pro) [cytoplasm] + 0.007 tRNA(Gln) [cytoplasm] + 0.008 tRNA(Arg) [cytoplasm] + 0.039 tRNA(Ser) [cytoplasm] + 0.025 tRNA(Thr) [cytoplasm] + 0.024 tRNA(Val) [cytoplasm] + 0.01 tRNA(Trp) [cytoplasm] + 0.022 tRNA(Tyr) [cytoplasm] + 0.401 capacity pm_translation [cytoplasm] + 0.401 ADP [cytoplasm] + 0.02005 capacity pm_folding [cytoplasm] + macromolecule YKL004W (P36107) [Golgi] | several | - | - | -
V_EC_r_3463: r_3463_enzyme concentration (µmol) | macromolecule YDR367W (Q06346) [Golgi] + macromolecule YKL004W (P36107) [Golgi] + 45 fwd efficiency r_3463_enzyme [cytoplasm] → 0.622 compartment density for g [Golgi] + 0.622 compartment density for cell [cell] | several | - | KEI1 and AUR1 | -
V_EC_r_3437: r_3437_enzyme concentration (µmol) | macromolecule YDR367W (Q06346) [Golgi] + macromolecule YKL004W (P36107) [Golgi] + 2.14557 fwd efficiency r_3437_enzyme [cytoplasm] → 0.622 compartment density for g [Golgi] + 0.622 compartment density for cell [cell] | several | - | KEI1 and AUR1 | -
V_EC_r_3504: r_3504_enzyme concentration (µmol) | macromolecule YDR367W (Q06346) [Golgi] + macromolecule YKL004W (P36107) [Golgi] + 45 fwd efficiency r_3504_enzyme [cytoplasm] → 0.622 compartment density for g [Golgi] + 0.622 compartment density for cell [cell] | several | - | KEI1 and AUR1 | -
V_EC_r_3432: r_3432_enzyme concentration (µmol) | macromolecule YDR367W (Q06346) [Golgi] + macromolecule YKL004W (P36107) [Golgi] + 45 fwd efficiency r_3432_enzyme [cytoplasm] → 0.622 compartment density for g [Golgi] + 0.622 compartment density for cell [cell] | several | - | KEI1 and AUR1 | -
V_EC_r_3460: r_3460_enzyme concentration (µmol) | macromolecule YDR367W (Q06346) [Golgi] + macromolecule YKL004W (P36107) [Golgi] + 45 fwd efficiency r_3460_enzyme [cytoplasm] → 0.622 compartment density for g [Golgi] + 0.622 compartment density for cell [cell] | several | - | KEI1 and AUR1 | -
V_EC_r_3476: r_3476_enzyme concentration (µmol) | macromolecule YDR367W (Q06346) [Golgi] + macromolecule YKL004W (P36107) [Golgi] + 45 fwd efficiency r_3476_enzyme [cytoplasm] → 0.622 compartment density for g [Golgi] + 0.622 compartment density for cell [cell] | several | - | KEI1 and AUR1 | -
V_EC_r_3430: r_3430_enzyme concentration (µmol) | macromolecule YDR367W (Q06346) [Golgi] + macromolecule YKL004W (P36107) [Golgi] + 45 fwd efficiency r_3430_enzyme [cytoplasm] → 0.622 compartment density for g [Golgi] + 0.622 compartment density for cell [cell] | several | - | KEI1 and AUR1 | -
V_EC_r_3451: r_3451_enzyme concentration (µmol) | macromolecule YDR367W (Q06346) [Golgi] + macromolecule YKL004W (P36107) [Golgi] + 45 fwd efficiency r_3451_enzyme [cytoplasm] → 0.622 compartment density for g [Golgi] + 0.622 compartment density for cell [cell] | several | - | KEI1 and AUR1 | -
V_EC_r_3487: r_3487_enzyme concentration (µmol) | macromolecule YDR367W (Q06346) [Golgi] + macromolecule YKL004W (P36107) [Golgi] + 45 fwd efficiency r_3487_enzyme [cytoplasm] → 0.622 compartment density for g [Golgi] + 0.622 compartment density for cell [cell] | several | - | KEI1 and AUR1 | -
V_EC_r_3486: r_3486_enzyme concentration (µmol) | macromolecule YDR367W (Q06346) [Golgi] + macromolecule YKL004W (P36107) [Golgi] + 45 fwd efficiency r_3486_enzyme [cytoplasm] → 0.622 compartment density for g [Golgi] + 0.622 compartment density for cell [cell] | several | - | KEI1 and AUR1 | -
V_EC_r_3500: r_3500_enzyme concentration (µmol) | macromolecule YDR367W (Q06346) [Golgi] + macromolecule YKL004W (P36107) [Golgi] + 45 fwd efficiency r_3500_enzyme [cytoplasm] → 0.622 compartment density for g [Golgi] + 0.622 compartment density for cell [cell] | several | - | KEI1 and AUR1 | -
V_EC_r_3485: r_3485_enzyme concentration (µmol) | macromolecule YDR367W (Q06346) [Golgi] + macromolecule YKL004W (P36107) [Golgi] + 45 fwd efficiency r_3485_enzyme [cytoplasm] → 0.622 compartment density for g [Golgi] + 0.622 compartment density for cell [cell] | several | - | KEI1 and AUR1 | -
V_EC_r_3483: r_3483_enzyme concentration (µmol) | macromolecule YDR367W (Q06346) [Golgi] + macromolecule YKL004W (P36107) [Golgi] + 45 fwd efficiency r_3483_enzyme [cytoplasm] → 0.622 compartment density for g [Golgi] + 0.622 compartment density for cell [cell] | several | - | KEI1 and AUR1 | -
V_EC_r_3467: r_3467_enzyme concentration (µmol) | macromolecule YDR367W (Q06346) [Golgi] + macromolecule YKL004W (P36107) [Golgi] + 45 fwd efficiency r_3467_enzyme [cytoplasm] → 0.622 compartment density for g [Golgi] + 0.622 compartment density for cell [cell] | several | - | KEI1 and AUR1 | -
V_EC_r_3477: r_3477_enzyme concentration (µmol) | macromolecule YDR367W (Q06346) [Golgi] + macromolecule YKL004W (P36107) [Golgi] + 45 fwd efficiency r_3477_enzyme [cytoplasm] → 0.622 compartment density for g [Golgi] + 0.622 compartment density for cell [cell] | several | - | KEI1 and AUR1 | -
V_EC_r_3449: r_3449_enzyme concentration (µmol) | macromolecule YDR367W (Q06346) [Golgi] + macromolecule YKL004W (P36107) [Golgi] + 45 fwd efficiency r_3449_enzyme [cytoplasm] → 0.622 compartment density for g [Golgi] + 0.622 compartment density for cell [cell] | several | - | KEI1 and AUR1 | -
V_EC_r_3484: r_3484_enzyme concentration (µmol) | macromolecule YDR367W (Q06346) [Golgi] + macromolecule YKL004W (P36107) [Golgi] + 45 fwd efficiency r_3484_enzyme [cytoplasm] → 0.622 compartment density for g [Golgi] + 0.622 compartment density for cell [cell] | several | - | KEI1 and AUR1 | -